# De Novo Triacylglycerol Biosynthesis TG(14:1(9Z)/20:4(8Z,11Z,14Z,17Z)/20:5(5Z,8Z,11Z,14Z,17Z)) (SMP0064679, PW065689)

Organism: Mus musculus
Category: Metabolite Pathway / Metabolic
Propagated by homology from SMP0021117

## Description
A triglyceride (TG, triacylglycerol, TAG, or triacylglyceride) is an ester derived from glycerol and three fatty acids. Triglycerides are the main constituents of body fat in humans and other animals, as well as vegetable fat. They are also present in the blood to enable the bidirectional transference of adipose fat and blood glucose from the liver, and are a major component of human skin oils (Wikipedia). De novo biosynthesis of triglycerides is also known as the phosphatidic acid pathway, and it is mainly associated with the liver and adipose tissue. All membrane-localized enzymes are coloured dark green in the image. First, dihydroxyacetone phosphate (or glycerone phosphate) from glycolysis is used by the cytosolic enzyme glycerol-3-phosphate dehydrogenase [NAD(+)] to synthesize sn-glycerol 3-phosphate. Second, the mitochondrial outer membrane enzyme glycerol-3-phosphate acyltransferase esterifies an acyl-group to the sn-1 position of sn-glycerol 3-phosphate to form 1-acyl-sn-glycerol 3-phosphate (lysophosphatidic acid or LPA). The next three steps are localized to the endoplasmic reticulum membrane. The enzyme 1-acyl-sn-glycerol-3-phosphate acyltransferase converts LPA into phosphatidic acid (1,2-diacyl-sn-glycerol 3-phosphate) by esterifying an acyl-group to the sn-2 position of the glycerol backbone. Next, magnesium-dependent phosphatidate phosphatase catalyzes the conversion of phosphatidic acid into diacylglycerol. Last, the enzyme diacylglycerol O-acyltransferase synthesizes triacylglycerol from diacylglycerol and a fatty acyl-CoA.

## Proteins
Diacylglycerol O-acyltransferase 1 (Dgat1, Q9Z2A7); Glycerol-3-phosphate acyltransferase 1, mitochondrial (Gpam, Q61586); Phosphatidate phosphatase LPIN1 (Lpin1, Q91ZP3); 1-acyl-sn-glycerol-3-phosphate acyltransferase beta (Agpat2, Q8K3K7); Glycerol-3-phosphate dehydrogenase [NAD(+)], cytoplasmic (Gpd1, P13707)

## Metabolites
Coenzyme A; DG(14:1(9Z)/20:4(8Z,11Z,14Z,17Z)/0:0); Dihydroxyacetone phosphate; Eicosapentaenoyl-CoA; Eicosatetraenoyl-CoA; Glycerol 3-phosphate; Hydrogen Ion; LPA(14:1(9Z)/0:0); Myristoleoyl-CoA; NAD; NADH; PA(14:1(9Z)/20:4(8Z,11Z,14Z,17Z)); Phosphate; TG(14:1(9Z)/20:4(8Z,11Z,14Z,17Z)/20:5(5Z,8Z,11Z,14Z,17Z)); Water

## Reactions
1. NADH + Dihydroxyacetone phosphate + Hydrogen Ion => NAD + Glycerol 3-phosphate; enzyme: Glycerol-3-phosphate dehydrogenase [NAD(+)], cytoplasmic (Gpd1)
2. Myristoleoyl-CoA + Glycerol 3-phosphate => Coenzyme A + LPA(14:1(9Z)/0:0); enzyme: Glycerol-3-phosphate acyltransferase 1, mitochondrial (Gpam)
3. Transport: LPA(14:1(9Z)/0:0) [Mitochondrial Outer Membrane] => LPA(14:1(9Z)/0:0) [Endoplasmic Reticulum Membrane]
4. LPA(14:1(9Z)/0:0) + Eicosatetraenoyl-CoA => Coenzyme A + PA(14:1(9Z)/20:4(8Z,11Z,14Z,17Z)); enzyme: 1-acyl-sn-glycerol-3-phosphate acyltransferase beta (Agpat2)
5. Water + PA(14:1(9Z)/20:4(8Z,11Z,14Z,17Z)) => DG(14:1(9Z)/20:4(8Z,11Z,14Z,17Z)/0:0) + Phosphate; enzyme: Phosphatidate phosphatase LPIN1 (Lpin1)
6. Eicosapentaenoyl-CoA + DG(14:1(9Z)/20:4(8Z,11Z,14Z,17Z)/0:0) => Coenzyme A + TG(14:1(9Z)/20:4(8Z,11Z,14Z,17Z)/20:5(5Z,8Z,11Z,14Z,17Z)); enzyme: Diacylglycerol O-acyltransferase 1 (Dgat1)

## Linked pathways
Glycolysis via Dihydroxyacetone phosphate

## References
PMID 8944226, PMID 3027100, PMID 3755721, PMID 3015943, PMID 11792863, PMID 11138012, PMID 16141072